AGORA2 Acinetobacter baumannii AB 908 13: Nucleotide salvage pathway
Organism: Acinetobacter baumannii AB 908 13
3 reactions and 2 genes.

1. Guanine Phosphoribosyltransferase (GUAPRT), EC 2.4.2.22, 2.4.2.7, 2.4.2.8
   Guanine + 5-Phospho-alpha-D-ribose 1-diphosphate → GMP + Diphosphate  (cytosol)
   Genes: B763_RS0103070

2. Hypoxanthine Phosphoribosyltransferase (Hypoxanthine) (HXPRT), EC 2.4.2.8
   Hypoxanthine + 5-Phospho-alpha-D-ribose 1-diphosphate → IMP + Diphosphate  (cytosol)
   Genes: B763_RS0103070

3. uracil phosphoribosyltransferase (UPPRT), EC 2.4.2.9
   5-Phospho-alpha-D-ribose 1-diphosphate + uracil → Diphosphate + UMP  (cytosol)
   Genes: B763_RS0103705 and unknown gene